One subsystem of bin48.mdl (vicru93/Community-scale-metabolic-modelling-in-AD), a genome-scale metabolic model of an organism or community that the file does not name: 8 reactions and 11 genes.
The model file names no subsystems; reactions are grouped by the subsystem or pathway that their identifiers have in BiGG, VMH, KEGG or MetaCyc, so a group may be only a fragment of its pathway.

1. 5,10-methylenetetrahydrofolate:NADP+ oxidoreductase, EC 1.5.1.5
   NADP + 5-10-Methylenetetrahydrofolate <=> NADPH + 5-10-Methenyltetrahydrofolate  (cytosol)
   Genes: bin48.fa_assembly.RAST.CDS.124

2. 5,10-Methenyltetrahydrofolate 5-hydrolase(decyclizing), EC 3.5.4.9
   H2O + 5-10-Methenyltetrahydrofolate <=> H+ + 10-Formyltetrahydrofolate  (cytosol)
   Genes: bin48.fa_assembly.RAST.CDS.124

3. rxn03005, EC 2.1.2.2
   2 H+ + Tetrahydrofolate + N-Formyl-GAR <=> H2O + 5-10-Methenyltetrahydrofolate + GAR  (cytosol)
   Genes: bin48.fa_assembly.RAST.CDS.734 and bin48.fa_assembly.RAST.CDS.734_mRNA

4. 5-Formyltetrahydrofolate cyclo-ligase (ADP-forming), EC 6.3.3.2
   ATP + 5-Formyltetrahydrofolate => ADP + Phosphate + 5-10-Methenyltetrahydrofolate  (cytosol)
   Genes: bin48.fa_assembly.RAST.CDS.29 and bin48.fa_assembly.RAST.CDS.29_mRNA

5. Formate:tetrahydrofolate ligase (ADP-forming), EC 6.3.4.3
   ATP + Formate + Tetrahydrofolate => ADP + Phosphate + 10-Formyltetrahydrofolate  (cytosol)
   Genes: bin48.fa_assembly.RAST.CDS.66_mRNA and bin48.fa_assembly.RAST.CDS.66 and bin48.fa_assembly.RAST.CDS.65 and bin48.fa_assembly.RAST.CDS.65_mRNA

6. 5,6,7,8-Tetrahydrofolate:NADP+ oxidoreductase, EC 1.5.1.3
   NADP + Tetrahydrofolate <=> NADPH + H+ + Dihydrofolate  (cytosol)
   Genes: bin48.fa_assembly.RAST.CDS.26_mRNA and bin48.fa_assembly.RAST.CDS.26

7. Dihydrofolate:NADP+ oxidoreductase, EC 1.5.1.3
   NADP + Dihydrofolate <=> NADPH + H+ + Folate  (cytosol)
   Genes: bin48.fa_assembly.RAST.CDS.26_mRNA and bin48.fa_assembly.RAST.CDS.26

8. 5-methyltetrahydrofolate:NAD+ oxidoreductase, EC 1.5.1.20
   NADH + H+ + 5-10-Methylenetetrahydrofolate => NAD + 5-Methyltetrahydrofolate  (cytosol)

Subsystem: One carbon pool by folate